EMBL GEMs Mycobacterium avium subsp paratuberculosis K 10: Transport, extracellular
Organism: Mycobacterium avium subsp paratuberculosis K 10
28 reactions and 9 genes.
The model file names no subsystems; reactions are grouped by the subsystem or pathway that their identifiers have in BiGG, VMH, KEGG or MetaCyc, so a group may be only a fragment of its pathway.

1. Acetaldehyde reversible transport
   Acetaldehyde [extracellular space] <=> Acetaldehyde [cytosol]
   Genes: none (spontaneous)

2. N-acetylneuraminate proton symport
   N-Acetylneuraminate [extracellular space] + H+ [extracellular space] => N-Acetylneuraminate [cytosol] + H+ [cytosol]
   Genes: WP_003876342.1

3. L arganine reversible transport via proton symport
   L-Arginine [extracellular space] + H+ [extracellular space] => L-Arginine [cytosol] + H+ [cytosol]
   Genes: WP_003874559.1

4. ARGtiDF
   L-Arginine [extracellular space] <=> L-Arginine [cytosol]
   Genes: WP_003872467.1

5. CAATPS
   ATP [cytosol] + 2 Calcium [cytosol] + H2O [cytosol] => ADP [cytosol] + Phosphate [cytosol] + 2 Calcium [extracellular space] + H+ [extracellular space]
   Genes: WP_010949989.1

6. Lysine/Cadaverine antiporter
   1,5-Diaminopentane [cytosol] + H+ [extracellular space] + L-Lysine [extracellular space] => H+ [cytosol] + L-Lysine [cytosol] + 1,5-Diaminopentane [extracellular space]

7. LYStiDF
   L-Lysine [extracellular space] <=> L-Lysine [cytosol]
   Genes: WP_003872467.1

8. CO2 transporter via diffusion
   CO2 [extracellular space] <=> CO2 [cytosol]
   Genes: none (spontaneous)

9. Deoxyadenosine transport in via proton symport
   Deoxyadenosine [extracellular space] + H+ [extracellular space] => Deoxyadenosine [cytosol] + H+ [cytosol]

10. Deoxyinosine transport in via proton symport
   Deoxyinosine [extracellular space] + H+ [extracellular space] => Deoxyinosine [cytosol] + H+ [cytosol]

11. L-fucose transport via proton symport
   L-Fucose [extracellular space] + H+ [extracellular space] <=> L-Fucose [cytosol] + H+ [cytosol]

12. H2O transport via diffusion
   H2O [extracellular space] <=> H2O [cytosol]
   Genes: none (spontaneous)

13. H2St
   Hydrogen sulfide [extracellular space] <=> Hydrogen sulfide [cytosol]
   Genes: none (spontaneous)

14. Potassium reversible transport  via proton symport
   H+ [extracellular space] + Potassium [extracellular space] => H+ [cytosol] + Potassium [cytosol]
   Genes: WP_019305758.1

15. L lactate reversible transport via proton symport
   H+ [extracellular space] + L-Lactate [extracellular space] <=> H+ [cytosol] + L-Lactate [cytosol]
   Genes: WP_033706239.1

16. Methanol diffusion
   Methanol [extracellular space] <=> Methanol [cytosol]

17. Nicotinic acid transport
   Nicotinate [extracellular space] => Nicotinate [cytosol]

18. Sodium proton antiporter  HNA is 11
   Sodium [cytosol] + H+ [extracellular space] => H+ [cytosol] + Sodium [extracellular space]
   Genes: WP_003878229.1 or WP_003878879.1

19. Ammonia reversible transport
   Ammonium [extracellular space] <=> Ammonium [cytosol]
   Genes: WP_042632831.1 (can also be spontaneous)

20. NO transport (diffusion)
   Nitric oxide [extracellular space] <=> Nitric oxide [cytosol]

21. O2 transport  diffusion
   O2 [extracellular space] <=> O2 [cytosol]
   Genes: none (spontaneous)

22. Ornithine transport via diffusion
   Ornithine [extracellular space] <=> Ornithine [cytosol]
   Genes: WP_003872467.1

23. L proline reversible transport via proton symport
   H+ [extracellular space] + L-Proline [extracellular space] <=> H+ [cytosol] + L-Proline [cytosol]
   Genes: WP_003876342.1

24. Pyruvate transport in via proton symport
   H+ [extracellular space] + Pyruvate [extracellular space] <=> H+ [cytosol] + Pyruvate [cytosol]
   Genes: WP_033706239.1

25. Spermidine transport out via proton antiport
   Spermidine [cytosol] + H+ [extracellular space] => H+ [cytosol] + Spermidine [extracellular space]

26. Urea transport via facilitate diffusion
   Urea [extracellular space] <=> Urea [cytosol]

27. Xanthine reversible transport
   Xanthine [extracellular space] <=> Xanthine [cytosol]

28. Xanthosine transport in via proton symport
   H+ [extracellular space] + Xanthosine [extracellular space] <=> H+ [cytosol] + Xanthosine [cytosol]